Glycolysis / Gluconeogenesis in Lawsonia intracellularis (strain PHE/MN1-00)
Subsystem of Path2Models BMID000000141400, a genome-scale metabolic model of Lawsonia intracellularis (strain PHE/MN1-00). It holds 30 reactions and 34 genes.
The model assigns no subsystems; reactions are grouped by the KEGG pathway of their KEGG reaction, so a group may be only a fragment of its pathway. Arrows are two-way because the pipeline did not curate directions.

- D-fructofuranose 1,6-bisphosphate(4-) <=> D-glyceraldehyde 3-phosphate + glycerone phosphate in the intracellular. D-fructose-1,6-bisphosphate D-glyceraldehyde-3-phosphate-lyase (glycerone-phosphate-forming) (EC 4.1.2.13), encoded by LI0763 or MetaCyc_GH6E_790_MONOMER.
- H(+) + NADH(2-) + 3-phosphonato-D-glyceroyl phosphate(4-) <=> D-glyceraldehyde 3-phosphate + NAD(+) + phosphate in the intracellular. D-glyceraldehyde-3-phosphate:NAD+ oxidoreductase (phosphorylating) (EC 1.2.1.12, 1.2.1.13, 1.2.1.59), encoded by LI0764 or LI1119.
- glycerone phosphate <=> D-glyceraldehyde 3-phosphate in the intracellular. D-glyceraldehyde-3-phosphate aldose-ketose-isomerase (EC 5.3.1.1), encoded by LI1132 or MetaCyc_GH6E_1177_MONOMER.
- H(+) + 3-phosphonato-D-glyceroyl phosphate(4-) + NADPH <=> NADP(+) + D-glyceraldehyde 3-phosphate + phosphate in the intracellular. D-glyceraldehyde-3-phosphate:NADP+ oxidoreductase (phosphorylating) (EC 1.2.1.13, 1.2.1.59), encoded by LI0764 or LI1119 or MetaCyc_GH6E_791_MONOMER or MetaCyc_GH6E_1162_MONOMER.
- H2O + NADP(+) + D-glyceraldehyde 3-phosphate <=> 2 H(+) + 3-phospho-D-glycerate + NADPH in the intracellular. D-glyceraldehyde 3-phosphate:NADP+ oxidoreductase (EC 1.2.1.9), encoded by MetaCyc_GH6E_791_MONOMER or MetaCyc_GH6E_1162_MONOMER.
- 3-phospho-D-glycerate <=> 2-phospho-D-glycerate in the intracellular. 2-Phospho-D-glycerate 2,3-phosphomutase (EC 5.4.2.1, 5.4.2.4), encoded by LI1015 or MetaCyc_GH6E_1055_MONOMER.
- H2O + phosphoenolpyruvate <=> 2-phospho-D-glycerate in the intracellular. 2-phospho-D-glycerate hydro-lyase (phosphoenolpyruvate-forming) (EC 4.2.1.11), encoded by LI0091 or MetaCyc_GH6E_94_MONOMER.
- 3-phosphonato-D-glyceroyl phosphate(4-) + ADP <=> 3-phospho-D-glycerate + ATP in the intracellular. ATP:3-phospho-D-glycerate 1-phosphotransferase (EC 2.7.2.3), encoded by LI0464 or MetaCyc_GH6E_479_MONOMER.
- H(+) + NADH(2-) + Enzyme N6-(lipoyl)lysine <=> dihydrolipoylprotein + NAD(+) in the intracellular. enzyme N6-(dihydrolipoyl)lysine:NAD+ oxidoreductase (EC 1.8.1.4), encoded by LI0790 or LI0791 or LI0792.
- H(+) + NADH(2-) + pyruvate <=> (S)-lactate + NAD(+) in the intracellular. (S)-Lactate:NAD+ oxidoreductase (EC 1.1.1.27), no gene assigned.
- H(+) + NADH(2-) + acetaldehyde <=> ethanol + NAD(+) in the intracellular. ethanol:NAD+ oxidoreductase (EC 1.1.1.1, 1.1.1.6, 1.1.1.71, 1.1.1.78), no gene assigned.
- H(+) + D-fructofuranose 1,6-bisphosphate(4-) + ADP <=> ATP + beta-D-fructofuranose 6-phosphate(2-) in the intracellular. ATP:D-fructose-6-phosphate 1-phosphotransferase (EC 2.7.1.11), encoded by LI0052 or LI0228 or LI0369 or MetaCyc_GH6E_54_MONOMER.
- H2O + D-fructofuranose 1,6-bisphosphate(4-) <=> beta-D-fructofuranose 6-phosphate(2-) + phosphate in the intracellular. D-Fructose-1,6-bisphosphate 1-phosphohydrolase (EC 3.1.3.11), encoded by LI0228 or LI0369 or LI0052 or MetaCyc_GH6E_237_MONOMER or MetaCyc_GH6E_379_MONOMER.
- beta-D-fructofuranose 6-phosphate(2-) <=> alpha-D-glucose 6-phosphate(2-) in the intracellular. alpha-D-Glucose 6-phosphate ketol-isomerase (EC 5.3.1.9), encoded by LI0879 or MetaCyc_GH6E_911_MONOMER.
- alpha-D-glucose 6-phosphate(2-) <=> alpha-D-glucose 1-phosphate(2-) in the intracellular. alpha-D-Glucose 1-phosphate 1,6-phosphomutase (EC 5.4.2.10, 5.4.2.2, 5.4.2.5, 5.4.2.6, 5.4.2.8), encoded by LI0674.
- alpha-D-glucose 6-phosphate(2-) <=> beta-D-glucose 6-phosphate(2-) in the intracellular. alpha-D-Glucose 6-phosphate ketol-isomerase (EC 5.1.3.15, 5.3.1.9), encoded by LI0879.
- beta-D-fructofuranose 6-phosphate(2-) <=> beta-D-glucose 6-phosphate(2-) in the intracellular. D-glucose-6-phosphate aldose-ketose-isomerase (EC 5.3.1.9), encoded by LI0879 or MetaCyc_GH6E_911_MONOMER.
- H(+) + beta-D-glucose 6-phosphate(2-) + ADP <=> beta-D-glucose + ATP in the intracellular. ATP:beta-D-glucose 6-phosphotransferase (EC 2.7.1.1, 2.7.1.2), encoded by LI1076 or MetaCyc_GH6E_1119_MONOMER.
- beta-D-glucose + an oligophosphate <=> an oligophosphate + beta-D-glucose 6-phosphate(2-) in the intracellular. Polyphosphate:D-glucose 6-phosphotransferase (EC 2.7.1.63), encoded by LI1076.
- an oligophosphate + alpha-D-glucose <=> an oligophosphate + alpha-D-glucose 6-phosphate(2-) in the intracellular. Polyphosphate:D-glucose 6-phosphotransferase (EC 2.7.1.63), encoded by LI1076.
- H(+) + alpha-D-glucose 6-phosphate(2-) + ADP <=> ATP + alpha-D-glucose in the intracellular. ATP:alpha-D-glucose 6-phosphotransferase (EC 2.7.1.1, 2.7.1.2), encoded by LI1076.
- H2O + alpha-D-glucose 6-phosphate(2-) <=> phosphate + alpha-D-glucose in the intracellular. alpha-D-Glucose 6-phosphate phosphohydrolase (EC 3.1.3.9), encoded by LI1076.
- H(+) + AMP + alpha-D-glucose 6-phosphate(2-) <=> ADP + alpha-D-glucose in the intracellular. ADP:D-glucose 6-phosphotransferase (EC 2.7.1.147), encoded by LI1076.
- beta-D-glucose <=> alpha-D-glucose in the intracellular. D-glucose 1-epimerase (EC 5.1.3.3), no gene assigned.
- H(+) + AMP + beta-D-glucose 6-phosphate(2-) <=> beta-D-glucose + ADP in the intracellular. ADP:D-glucose 6-phosphotransferase (EC 2.7.1.147), encoded by LI1076.
- H(+) + AMP + D-fructofuranose 1,6-bisphosphate(4-) <=> ADP + beta-D-fructofuranose 6-phosphate(2-) in the intracellular. ADP:D-fructose-6-phosphate 1-phosphotransferase (EC 2.7.1.146), encoded by LI0052 or LI0228 or LI0369.
- pyruvate + ATP <=> H(+) + ADP + phosphoenolpyruvate in the intracellular. ATP:pyruvate 2-O-phosphotransferase (EC 2.7.1.40), encoded by LI1095 or LI1121 or LI0025 or MetaCyc_GH6E_1138_MONOMER.
- CO(2) + ADP + phosphoenolpyruvate <=> ATP + oxaloacetate in the intracellular. ATP:oxaloacetate carboxy-lyase (transphosphorylating;phosphoenolpyruvate-forming) (EC 4.1.1.49), no gene assigned.
- H(+) + H(+) + pyruvate + Thiamine diphosphate <=> CO(2) + 2-Hydroxyethyl-ThPP in the intracellular. pyruvate:thiamin diphosphate acetaldehydetransferase (decarboxylating) (EC 1.2.4.1, 2.2.1.6, 4.1.1.1), encoded by LI0106.
- H(+) + CO(2) + reduced ferredoxin + acetyl-CoA(4-) <=> CoA + oxidized ferredoxin + pyruvate in the intracellular. pyruvate:ferredoxin 2-oxidoreductase (CoA-acetylating) (EC 1.2.7.-, 1.2.7.1), encoded by LI0278.

Genes: LI0763, MetaCyc_GH6E_790_MONOMER, LI1095, LI1121, LI0025, MetaCyc_GH6E_1138_MONOMER, LI0091, MetaCyc_GH6E_94_MONOMER, LI1015, MetaCyc_GH6E_1055_MONOMER, LI0764, LI1119, LI1132, MetaCyc_GH6E_1177_MONOMER, LI0052, LI0228, LI0369, MetaCyc_GH6E_54_MONOMER, MetaCyc_GH6E_237_MONOMER, MetaCyc_GH6E_379_MONOMER, LI0879, MetaCyc_GH6E_911_MONOMER, LI0674, LI1076, MetaCyc_GH6E_1119_MONOMER, LI0464, MetaCyc_GH6E_479_MONOMER, LI0106, MetaCyc_GH6E_791_MONOMER, MetaCyc_GH6E_1162_MONOMER, LI0790, LI0791, LI0792, LI0278